1196159.3 (emmamglass/PATHGENN): Drug metabolism - cytochrome P450
Organism: Listeria monocytogenes serotype 4b str. 81-0558
4 reactions and 3 genes.
The model file names no subsystems; reactions are grouped by the subsystem or pathway that their identifiers have in BiGG, VMH, KEGG or MetaCyc, so a group may be only a fragment of its pathway.
Gene identifiers with a prefix, such as sar:SAR0971, appear to be sequence matches in KEGG and can belong to other species.

1. 4-Glutathionyl Cyclophosphamide Hydrolase, EC 2.5.1.18
   Aldophosphamide + GSH ⇌ 4-Glutathionyl cyclophosphamide + H2O  (cytosol)
   Genes: sar:SAR0971

2. 2-phenyl-1,3-propanediol monocarbamate:NAD+ oxidoreductase, EC 1.1.1.1
   2-Phenyl-1,3-propanediol monocarbamate + NAD ⇌ 3-Carbamoyl-2-phenylpropionaldehyde + NADH + H+  (cytosol)
   Genes: reh:H16_B1699 or btw:BF38_4662

3. 4-hydroxy-5-phenyltetrahydro-1,3-oxazin-2-one:NAD+ oxidoreductase, EC 1.1.1.1
   4-Hydroxy-5-phenyltetrahydro-1,3-oxazin-2-one + NAD → 5-Phenyl-1,3-oxazinane-2,4-dione + NADH + H+  (cytosol)
   Genes: reh:H16_B1699 or btw:BF38_4662

4. alcophosphamide:NAD+ oxidoreductase, EC 1.1.1.1
   NADH + H+ + Aldophosphamide ⇌ Alcophosphamide + NAD  (cytosol)
   Genes: reh:H16_B1699 or btw:BF38_4662

Genes: sar:SAR0971, reh:H16_B1699, btw:BF38_4662